L-isoleucine biosynthesis III in an organism or community that the file does not name
Subsystem of Generated by homology with MetaCyc database (JunGeng/Microbiota-D3), a genome-scale metabolic model of an organism or community that the file does not name. It holds 3 reactions and 6 genes.

1. (S)-2-aceto-2-hydroxybutanoate synthase;acetohydroxybutanoate synthase;pyruvate:2-oxobutanoate acetaldehydetransferase (decarboxylating) (ACETOOHBUTSYN-RXN), EC 2.2.1.6
   2-oxobutanoate + H+ + pyruvate → (S)-2-aceto-2-hydroxybutanoate + CO2  (system)
   Genes: WP_004845165.1 or WP_004846127.1 or WP_004846216.1 or WP_009243466.1

2. (R)-2,3-dihydroxy-3-methylpentanoate isomeroreductase;(R)-2,3-dihydroxy-3-methylpentanoate:NADP+ oxidoreductase (isomerizing) (ACETOOHBUTREDUCTOISOM-RXN), EC 1.1.1.86
   (S)-2-aceto-2-hydroxybutanoate + NADPH + H+ → (R)-2,3-dihydroxy-3-methylpentanoate + NADP+  (system)
   Genes: WP_004845164.1

3. 2,3-dihydroxy-3-methylvalerate hydro-lyase;(R)-2,3-dihydroxy-3-methylpentanoate dehydratase;dihydroxy-acid dehydratase (DIHYDROXYMETVALDEHYDRAT-RXN), EC 4.2.1.9
   (R)-2,3-dihydroxy-3-methylpentanoate → (S)-3-methyl-2-oxopentanoate + H2O  (system)
   Genes: WP_004846218.1